Fructose and mannose metabolism in Pediococcus claussenii ATCC BAA-344
Subsystem of KBase model GCF_000237995.1, a genome-scale metabolic model of Pediococcus claussenii ATCC BAA-344. It holds 3 reactions and 3 genes.
The model file names no subsystems; reactions are grouped by the subsystem or pathway that their identifiers have in BiGG, VMH, KEGG or MetaCyc, so a group may be only a fragment of its pathway.

- ATP + D-fructose-1-phosphate ⇌ ADP + H+ + D-fructose-1,6-bisphosphate in the cytosol. ATP:D-fructose-1-phosphate 6-phosphotransferase (EC 2.7.1.56), encoded by PECL_RS03950.
- D-fructose-1-phosphate ⇌ Glycerone-phosphate + D-Glyceraldehyde in the cytosol. D-Fructose 1-phosphate D-glyceraldehyde-3-phosphate-lyase (EC 4.1.2.13), encoded by PECL_RS02930.
- D-mannose-6-phosphate ⇌ D-Mannose1-phosphate in the cytosol. D-Mannose 6-phosphate 1,6-phosphomutase (EC 5.4.2.8), encoded by PECL_RS02560.

Genes: PECL_RS03950, PECL_RS02930, PECL_RS02560